Aliivibrio_sp_A11_bc57_testmultiplegenomes (TheMEMOLab/SalmonMicrobialGenomeAtlas_SMGA): Reactions with no subsystem (part 3 of 3)
Organism: an organism or community that the file does not name
309 reactions and 248 genes.

206. Phosphatidylserine decarboxylase n C16 1 (R_rxn09201), EC 4.1.1.65
   2 H+ + Phosphatidylserine (dihexadec-9-enoyl, n-C16:1) → CO2 + Phosphatidylethanolamine (dihexadec-9enoyl, n-C16:1)  (cytosol)
   Genes: Aliivibrio_sp._A11_bc57__testmultiplegenomes.RAST.CDS.3274 or Aliivibrio_sp._A11_bc57__testmultiplegenomes.RAST.CDS.3268 or Aliivibrio_sp._A11_bc57__testmultiplegenomes.RAST.CDS.2485

207. Phosphatidylserine syntase n C18 0 (R_rxn09210), EC 2.7.8.8
   L-Serine + CDP-1,2-dioctadecanoylglycerol → 2 H+ + CMP + Phosphatidylserine (dioctadecanoyl, n-C18:0)  (cytosol)
   Genes: Aliivibrio_sp._A11_bc57__testmultiplegenomes.RAST.CDS.2397

208. Phosphatidylserine decarboxylase n C18 0 (R_rxn09202), EC 4.1.1.65
   2 H+ + Phosphatidylserine (dioctadecanoyl, n-C18:0) → CO2 + Phosphatidylethanolamine (dioctadecanoyl, n-C18:0)  (cytosol)
   Genes: Aliivibrio_sp._A11_bc57__testmultiplegenomes.RAST.CDS.3268 or Aliivibrio_sp._A11_bc57__testmultiplegenomes.RAST.CDS.2485 or Aliivibrio_sp._A11_bc57__testmultiplegenomes.RAST.CDS.3274

209. isoheptadecanoyl CDPdiacylglycerol serine O phosphatidyltransferase (R_rxn10226), EC 2.7.8.8
   L-Serine + cdpdihpdecg → 2 H+ + CMP + psi17  (cytosol)
   Genes: Aliivibrio_sp._A11_bc57__testmultiplegenomes.RAST.CDS.2397

210. isoheptadecanoyl phosphatidylserine decarboxylase (R_rxn10232), EC 4.1.1.65
   2 H+ + psi17 → CO2 + pei17  (cytosol)
   Genes: Aliivibrio_sp._A11_bc57__testmultiplegenomes.RAST.CDS.3274 or Aliivibrio_sp._A11_bc57__testmultiplegenomes.RAST.CDS.2485 or Aliivibrio_sp._A11_bc57__testmultiplegenomes.RAST.CDS.3268

211. anteisoheptadecanoyl CDPdiacylglycerol serine O phosphatidyltransferase (R_rxn10227), EC 2.7.8.8
   L-Serine + cdpdaihpdecg → 2 H+ + CMP + psai17  (cytosol)
   Genes: Aliivibrio_sp._A11_bc57__testmultiplegenomes.RAST.CDS.2397

212. anteisoheptadecanoyl phosphatidylserine decarboxylase (R_rxn10233), EC 4.1.1.65
   2 H+ + psai17 → CO2 + peai17  (cytosol)
   Genes: Aliivibrio_sp._A11_bc57__testmultiplegenomes.RAST.CDS.3274 or Aliivibrio_sp._A11_bc57__testmultiplegenomes.RAST.CDS.2485 or Aliivibrio_sp._A11_bc57__testmultiplegenomes.RAST.CDS.3268

213. isotetradecanoyl CDPdiacylglycerol serine O phosphatidyltransferase (R_rxn10228), EC 2.7.8.8
   L-Serine + cdpditdecg → 2 H+ + CMP + psi14  (cytosol)
   Genes: Aliivibrio_sp._A11_bc57__testmultiplegenomes.RAST.CDS.2397

214. isotetradecanoyl phosphatidylserine decarboxylase (R_rxn10234), EC 4.1.1.65
   2 H+ + psi14 → CO2 + pei14  (cytosol)
   Genes: Aliivibrio_sp._A11_bc57__testmultiplegenomes.RAST.CDS.3274 or Aliivibrio_sp._A11_bc57__testmultiplegenomes.RAST.CDS.3268 or Aliivibrio_sp._A11_bc57__testmultiplegenomes.RAST.CDS.2485

215. isopentadecanoyl CDPdiacylglycerol serine O phosphatidyltransferase (R_rxn10229), EC 2.7.8.8
   L-Serine + cdpdipdecg → 2 H+ + CMP + psi15  (cytosol)
   Genes: Aliivibrio_sp._A11_bc57__testmultiplegenomes.RAST.CDS.2397

216. isopentadecanoyl phosphatidylserine decarboxylase (R_rxn10235), EC 4.1.1.65
   2 H+ + psi15 → CO2 + pei15  (cytosol)
   Genes: Aliivibrio_sp._A11_bc57__testmultiplegenomes.RAST.CDS.2485 or Aliivibrio_sp._A11_bc57__testmultiplegenomes.RAST.CDS.3268 or Aliivibrio_sp._A11_bc57__testmultiplegenomes.RAST.CDS.3274

217. anteisopentadecanoyl CDPdiacylglycerol serine O phosphatidyltransferase (R_rxn10230), EC 2.7.8.8
   L-Serine + cdpdaipdecg → 2 H+ + CMP + psai15  (cytosol)
   Genes: Aliivibrio_sp._A11_bc57__testmultiplegenomes.RAST.CDS.2397

218. anteisopentadecanoyl phosphatidylserine decarboxylase (R_rxn10236), EC 4.1.1.65
   2 H+ + psai15 → CO2 + peai15  (cytosol)
   Genes: Aliivibrio_sp._A11_bc57__testmultiplegenomes.RAST.CDS.3268 or Aliivibrio_sp._A11_bc57__testmultiplegenomes.RAST.CDS.2485 or Aliivibrio_sp._A11_bc57__testmultiplegenomes.RAST.CDS.3274

219. isohexadecanoyl CDPdiacylglycerol serine O phosphatidyltransferase (R_rxn10231), EC 2.7.8.8
   L-Serine + cdpdihdecg → 2 H+ + CMP + psi16  (cytosol)
   Genes: Aliivibrio_sp._A11_bc57__testmultiplegenomes.RAST.CDS.2397

220. isohexadecanoyl phosphatidylserine decarboxylase (R_rxn10237), EC 4.1.1.65
   2 H+ + psi16 → CO2 + pei16  (cytosol)
   Genes: Aliivibrio_sp._A11_bc57__testmultiplegenomes.RAST.CDS.3274 or Aliivibrio_sp._A11_bc57__testmultiplegenomes.RAST.CDS.3268 or Aliivibrio_sp._A11_bc57__testmultiplegenomes.RAST.CDS.2485

221. CDP diacylglycerol synthetase n C14 0 (R_rxn08307), EC 2.7.7.41
   CTP + 1,2-ditetradecanoyl-sn-glycerol 3-phosphate → H+ + Diphosphate + CDP-1,2-ditetradecanoylglycerol  (cytosol)
   Genes: Aliivibrio_sp._A11_bc57__testmultiplegenomes.RAST.CDS.47

222. myristoyl CoA hydrolase (R_rxn08441), EC 3.1.2.2
   H2O + Tetradecanoyl-CoA (n-C14:0CoA) → H+ + Coenzyme A + Tetradecanoate (n-C14:0)  (cytosol)
   Genes: Aliivibrio_sp._A11_bc57__testmultiplegenomes.RAST.CDS.493

223. aldehyde dehydrogenase glyoxylate NAD (R_rxn05734)
   H2O + Nicotinamide adenine dinucleotide + Glyoxylate ⇌ 2 H+ + Nicotinamide adenine dinucleotide - reduced + Oxalate  (cytosol)
   Genes: Aliivibrio_sp._A11_bc57__testmultiplegenomes.RAST.CDS.340 or Aliivibrio_sp._A11_bc57__testmultiplegenomes.RAST.CDS.1119

224. aldehyde dehydrogenase aminoacetaldehyde NAD (R_rxn05735)
   H2O + Nicotinamide adenine dinucleotide + Aminoacetaldehyde → 2 H+ + Nicotinamide adenine dinucleotide - reduced + Glycine  (cytosol)
   Genes: Aliivibrio_sp._A11_bc57__testmultiplegenomes.RAST.CDS.1119 or Aliivibrio_sp._A11_bc57__testmultiplegenomes.RAST.CDS.340

225. hydrogen ferredoxin oxidoreductase (R_rxn05759), EC 1.12.7.2, 1.12.99.-
   2 H+ + 2 Reduced ferredoxin ⇌ Hydrogen + 2 Oxidized ferredoxin  (cytosol)
   Genes: (Aliivibrio_sp._A11_bc57__testmultiplegenomes.RAST.CDS.2298 or Aliivibrio_sp._A11_bc57__testmultiplegenomes.RAST.CDS.2297) or Aliivibrio_sp._A11_bc57__testmultiplegenomes.RAST.CDS.1928 or Aliivibrio_sp._A11_bc57__testmultiplegenomes.RAST.CDS.1779 or Aliivibrio_sp._A11_bc57__testmultiplegenomes.RAST.CDS.1780

226. Ferredoxin NADP plus oxidoreductase (R_rxn05937), EC 1.18.1.2
   H+ + Nicotinamide adenine dinucleotide phosphate + Reduced ferredoxin → Nicotinamide adenine dinucleotide phosphate - reduced + Oxidized ferredoxin  (cytosol)
   Genes: Aliivibrio_sp._A11_bc57__testmultiplegenomes.RAST.CDS.229

227. protein dithiol NADP plus oxidoreductase (R_rxn06526), EC 1.8.1.8
   Nicotinamide adenine dinucleotide phosphate + prodthl ⇌ H+ + Nicotinamide adenine dinucleotide phosphate - reduced + prodslfd  (cytosol)
   Genes: Aliivibrio_sp._A11_bc57__testmultiplegenomes.RAST.CDS.2461

228. GcpE protein nuclear gene for chloroplast product (R_rxn06991), EC 1.17.4.3
   2-C-methyl-D-erythritol 2,4-cyclodiphosphate + prodthl → H2O + 1-hydroxy-2-methyl-2-(E)-butenyl 4-diphosphate + prodslfd  (cytosol)
   Genes: unknown gene

229. 3 hydroxyacyl acyl carrier protein dehydratase n C12 1 (R_rxn07976), EC 4.2.1.61
   (R)-3-hydroxy-cis-dodec-5-enoyl-[acyl-carrier protein] ⇌ H2O + Trans-3-cis-5-dodecenoyl-[acyl-carrier protein]  (cytosol)
   Genes: Aliivibrio_sp._A11_bc57__testmultiplegenomes.RAST.CDS.873 or Aliivibrio_sp._A11_bc57__testmultiplegenomes.RAST.CDS.53

230. 3 hydroxyacyl acyl carrier protein dehydratase n C14 1 (R_rxn07977), EC 4.2.1.61
   (R)-3-hydroxy-cis-myristol-7-eoyl-[acyl-carrier protein] ⇌ H2O + Trans-3-cis-7-myristoleoyl-[acyl-carrier protein]  (cytosol)
   Genes: Aliivibrio_sp._A11_bc57__testmultiplegenomes.RAST.CDS.53 or Aliivibrio_sp._A11_bc57__testmultiplegenomes.RAST.CDS.873

231. 3 hydroxyacyl acyl carrier protein dehydratase n C16 1 (R_rxn07978), EC 4.2.1.61
   (R)-3-hydroxy-cis-palm-9-eoyl-[acyl-carrier protein] ⇌ H2O + Trans-3-cis-9-palmitoleoyl-[acyl-carrier protein]  (cytosol)
   Genes: Aliivibrio_sp._A11_bc57__testmultiplegenomes.RAST.CDS.873

232. 3 hydroxyacyl acyl carrier protein dehydratase n C18 1 (R_rxn07980), EC 4.2.1.61
   (R)-3-hydroxy-cis-vacc-11-enoyl-[acyl-carrier protein] ⇌ H2O + Trans-3-cis-11-vacceoyl-[acyl-carrier protein]  (cytosol)
   Genes: Aliivibrio_sp._A11_bc57__testmultiplegenomes.RAST.CDS.873

233. 3 hydroxyacyl acyl carrier protein dehydratase n C4 0 (R_rxn07981), EC 4.2.1.58
   (3R)-3-Hydroxyacyl-[acyl-carrier protein] ⇌ H2O + But-2-enoyl-[acyl-carrier protein]  (cytosol)
   Genes: Aliivibrio_sp._A11_bc57__testmultiplegenomes.RAST.CDS.873

234. N Acetyl D glucosamineanhydrousN Acetylmuramyl tripeptide amidase periplasm (R_rxn08073)
   H2O + N-Acetyl-D-glucosamine(anhydrous)N-Acetylmuramyl-tripeptide ⇌ L-alanine-D-glutamate-meso-2,6-diaminoheptanedioate + N-Acetyl-D-glucosamine(anhydrous)N-Acetylmuramic acid  (cytosol)
   Genes: Aliivibrio_sp._A11_bc57__testmultiplegenomes.RAST.CDS.2632 or Aliivibrio_sp._A11_bc57__testmultiplegenomes.RAST.CDS.2490

235. anhydrous N Acetylmuramyl tripeptide amidase (R_rxn08123)
   H2O + 1,6-anhydrous-N-Acetylmuramyl-tripeptide ⇌ L-alanine-D-glutamate-meso-2,6-diaminoheptanedioate + 1,6-anhydrous-N-Acetylmuramate  (cytosol)
   Genes: Aliivibrio_sp._A11_bc57__testmultiplegenomes.RAST.CDS.2632 or Aliivibrio_sp._A11_bc57__testmultiplegenomes.RAST.CDS.2490

236. anhydrous N Acetylmuramyl tetrapeptide amidase (R_rxn08124)
   H2O + 1,6-anhydrous-N-Acetylmuramyl-tetrapeptide ⇌ 1,6-anhydrous-N-Acetylmuramate + L-alanine-D-glutamate-meso-2,6-diaminoheptanedioate-D-alanine  (cytosol)
   Genes: Aliivibrio_sp._A11_bc57__testmultiplegenomes.RAST.CDS.2632 or Aliivibrio_sp._A11_bc57__testmultiplegenomes.RAST.CDS.2490

237. UDP N acetylmuramate L alanyl gamma D glutamyl meso diaminopimelate D alanine ligase (R_rxn09360)
   ATP + UDP-N-acetylmuramate + L-alanine-D-glutamate-meso-2,6-diaminoheptanedioate-D-alanine → H+ + ADP + Phosphate + UDP-N-acetylmuramoyl-L-alanyl-D-gamma-glutamyl-meso-2,6-diaminopimelate-D-alanine  (cytosol)
   Genes: Aliivibrio_sp._A11_bc57__testmultiplegenomes.RAST.CDS.2011

238. 1 6 anhydrous N Acetylmuramate kinase (R_rxn08136)
   ATP + H2O + 1,6-anhydrous-N-Acetylmuramate → ADP + N-acetylmuramate 6-phosphate  (cytosol)
   Genes: Aliivibrio_sp._A11_bc57__testmultiplegenomes.RAST.CDS.3612

239. 4 amino 2 methyl 5 phosphomethylpyrimidine synthetase (R_rxn08131)
   H2O + Nicotinamide adenine dinucleotide + 5-amino-1-(5-phospho-D-ribosyl)imidazole ⇌ 4 H+ + Nicotinamide adenine dinucleotide - reduced + 2 Formate + 4-Amino-2-methyl-5-phosphomethylpyrimidine  (cytosol)
   Genes: Aliivibrio_sp._A11_bc57__testmultiplegenomes.RAST.CDS.2227

240. P1 P5 bis5 adenosylpentaphosphate nucleotidohydrolase ATP forming (R_rxn08137), EC 3.6.1.61
   H2O + P1,P5-Bis(5'-adenosyl) pentaphosphate ⇌ ATP + ADP  (cytosol)
   Genes: Aliivibrio_sp._A11_bc57__testmultiplegenomes.RAST.CDS.1992

241. arsenate reductase (R_rxn08171)
   H+ + 2 Reduced glutathione + Arsenate ⇌ H2O + Oxidized glutathione + Arsenite  (cytosol)
   Genes: Aliivibrio_sp._A11_bc57__testmultiplegenomes.RAST.CDS.439

242. Biotin sulfoxide reductase (R_rxn08178)
   H+ + Nicotinamide adenine dinucleotide - reduced + D-biotin d-sulfoxide → H2O + Nicotinamide adenine dinucleotide + Biotin  (cytosol)
   Genes: Aliivibrio_sp._A11_bc57__testmultiplegenomes.RAST.CDS.3189 or Aliivibrio_sp._A11_bc57__testmultiplegenomes.RAST.CDS.3189 or Aliivibrio_sp._A11_bc57__testmultiplegenomes.RAST.CDS.3189

243. diacylglycerol kinase n C12 0 (R_rxn08294), EC 2.7.1.107
   ATP + 1,2-Diacyl-sn-glycerol (didodecanoyl, n-C12:0) → ADP + 1,2-didodecanoyl-sn-glycerol 3-phosphate  (cytosol)
   Genes: Aliivibrio_sp._A11_bc57__testmultiplegenomes.RAST.CDS.1849

244. CDP diacylglycerol synthetase n C12 0 (R_rxn08306), EC 2.7.7.41
   CTP + 1,2-didodecanoyl-sn-glycerol 3-phosphate → H+ + Diphosphate + CDP-1,2-didodecanoylglycerol  (cytosol)
   Genes: Aliivibrio_sp._A11_bc57__testmultiplegenomes.RAST.CDS.47

245. diacylglycerol kinase n C14 0 (R_rxn08295), EC 2.7.1.107
   ATP + 1,2-Diacyl-sn-glycerol (ditetradecanoyl, n-C14:0) → ADP + 1,2-ditetradecanoyl-sn-glycerol 3-phosphate  (cytosol)
   Genes: Aliivibrio_sp._A11_bc57__testmultiplegenomes.RAST.CDS.1849

246. diacylglycerol kinase n C14 1 (R_rxn08296), EC 2.7.1.107
   ATP + 1,2-Diacyl-sn-glycerol (ditetradec-7-enoyl, n-C14:1) → ADP + 1,2-ditetradec-7-enoyl-sn-glycerol 3-phosphate  (cytosol)
   Genes: Aliivibrio_sp._A11_bc57__testmultiplegenomes.RAST.CDS.1849

247. CDP diacylglycerol synthetase n C14 1 (R_rxn08308), EC 2.7.7.41
   CTP + 1,2-ditetradec-7-enoyl-sn-glycerol 3-phosphate → H+ + Diphosphate + CDP-1,2-ditetradec-7-enoylglycerol  (cytosol)
   Genes: Aliivibrio_sp._A11_bc57__testmultiplegenomes.RAST.CDS.47

248. diacylglycerol kinase n C16 0 (R_rxn08297), EC 2.7.1.107
   ATP + 1,2-Diacyl-sn-glycerol (dihexadecanoyl, n-C16:0) → ADP + 1,2-dihexadecanoyl-sn-glycerol 3-phosphate  (cytosol)
   Genes: Aliivibrio_sp._A11_bc57__testmultiplegenomes.RAST.CDS.1849

249. CDP diacylglycerol synthetase n C16 0 (R_rxn08309), EC 2.7.7.41
   CTP + 1,2-dihexadecanoyl-sn-glycerol 3-phosphate → H+ + Diphosphate + CDP-1,2-dihexadecanoylglycerol  (cytosol)
   Genes: Aliivibrio_sp._A11_bc57__testmultiplegenomes.RAST.CDS.47

250. diacylglycerol kinase n C16 1 (R_rxn08298), EC 2.7.1.107
   ATP + 1,2-Diacyl-sn-glycerol (dihexadec-9-enoyl, n-C16:1) → ADP + 1,2-dihexadec-9-enoyl-sn-glycerol 3-phosphate  (cytosol)
   Genes: Aliivibrio_sp._A11_bc57__testmultiplegenomes.RAST.CDS.1849

251. CDP diacylglycerol synthetase n C16 1 (R_rxn08310), EC 2.7.7.41
   CTP + 1,2-dihexadec-9-enoyl-sn-glycerol 3-phosphate → H+ + Diphosphate + CDP-1,2-dihexadec-9-enoylglycerol  (cytosol)
   Genes: Aliivibrio_sp._A11_bc57__testmultiplegenomes.RAST.CDS.47

252. diacylglycerol kinase n C18 0 (R_rxn08299), EC 2.7.1.107
   ATP + 1,2-Diacyl-sn-glycerol (dioctadecanoyl, n-C18:0) → ADP + 1,2-dioctadecanoyl-sn-glycerol 3-phosphate  (cytosol)
   Genes: Aliivibrio_sp._A11_bc57__testmultiplegenomes.RAST.CDS.1849

253. CDP diacylglycerol synthetase n C18 0 (R_rxn08311), EC 2.7.7.41
   CTP + 1,2-dioctadecanoyl-sn-glycerol 3-phosphate → H+ + Diphosphate + CDP-1,2-dioctadecanoylglycerol  (cytosol)
   Genes: Aliivibrio_sp._A11_bc57__testmultiplegenomes.RAST.CDS.47

254. fatty acid CoA thioesterase tetradecenoate (R_rxn08442)
   H2O + Tetradecenoyl-CoA;(2E)-Tetradecenoyl-CoA → 2 H+ + Coenzyme A + Tetradecenoate (n-C14:1)  (cytosol)
   Genes: Aliivibrio_sp._A11_bc57__testmultiplegenomes.RAST.CDS.493

255. enterobactin FeIII binding spontaneous (R_rxn08502)
   Enterochelin + Iron (Fe3+) → Fe-enterobactin  (extracellular space)
   Genes: unknown gene

256. Gp4G hydrolase (R_rxn08667)
   H2O + gppppg ⇌ 2 GDP  (cytosol)
   Genes: Aliivibrio_sp._A11_bc57__testmultiplegenomes.RAST.CDS.1992

257. LPS heptose kinase I LPS core synthesis (R_rxn08708)
   ATP + Heptosyl-heptosyl-kdo2-lipidA → 4 H+ + ADP + Phospho-heptosyl-heptosyl-kdo2-lipidA  (cytosol)
   Genes: unknown gene

258. heptosyltransferase III LPS core synthesis (R_rxn08712)
   ADP-L-glycero-D-manno-heptose + Phospho-heptosyl-heptosyl-kdo2-lipidA → ADP + Heptosyl-phospho-heptosyl-heptosyl-kdo2-lipidA  (cytosol)
   Genes: unknown gene

259. LPS heptose kinase II LPS core synthesis (R_rxn08709)
   ATP + Heptosyl-phospho-heptosyl-heptosyl-kdo2-lipidA → H+ + ADP + Phospho-heptosyl-phospho-heptosyl-heptosyl-kdo2-lipidA  (cytosol)
   Genes: unknown gene

260. 3 deoxy D manno octulosonic acid transferase III LPS core biosynthesis (R_rxn08954)
   CMP-3-deoxy-D-manno-octulosonate + Phospho-heptosyl-phospho-heptosyl-heptosyl-kdo2-lipidA → H+ + CMP + Kdo-phospho-heptosyl-phospho-heptosyl-heptosyl-kdo2-lipidA  (cytosol)
   Genes: unknown gene

261. rhamnosyltransferase I LPS core biosynthesis (R_rxn09225)
   4 H+ + DTDP-L-rhamnose + Kdo-phospho-heptosyl-phospho-heptosyl-heptosyl-kdo2-lipidA → DTDP + Inner core oligosaccharide lipid A (E coli)  (cytosol)
   Genes: unknown gene

262. glucosyltransferase I LPS core synthesis (R_rxn08618)
   UDPglucose + Inner core oligosaccharide lipid A (E coli) → 4 H+ + UDP + Glucosyl-inner core oligosaccharide lipid A  (cytosol)
   Genes: unknown gene

263. galactosyltransferase I LPS core synthesis (R_rxn08583)
   UDPglucose + Glucosyl-inner core oligosaccharide lipid A → UDP + Galactosyl-glucosyl-inner core oligosaccharide lipid A  (cytosol)
   Genes: unknown gene

264. glucosyltransferase II LPS core synthesis (R_rxn08619)
   UDPglucose + Galactosyl-glucosyl-inner core oligosaccharide lipid A → UDP + Glucosyl-galactosyl-glucosyl-inner core oligosaccharide lipid A  (cytosol)
   Genes: unknown gene

265. glucosyltransferase III LPS core synthesis (R_rxn08620)
   UDPglucose + Glucosyl-galactosyl-glucosyl-inner core oligosaccharide lipid A → UDP + Glucosyl-glucosyl-galactosyl-glucosyl-inner core oligosaccharide lipid A  (cytosol)
   Genes: unknown gene

266. heptosyltransferase IV LPS core synthesis (R_rxn08713)
   ADP-L-glycero-D-manno-heptose + Glucosyl-glucosyl-galactosyl-glucosyl-inner core oligosaccharide lipid A → ADP + Core oligosaccharide lipid A  (cytosol)
   Genes: unknown gene

267. Lysophospholipase L2 2 acylglycerophosphotidate n C14 1 (R_rxn08819), EC 3.1.1.5
   H2O + 2-tetradec-7-enoyl-sn-glycerol 3-phosphate → 2 H+ + Glycerol 3-phosphate + Tetradecenoate (n-C14:1)  (cytosol)
   Genes: (Aliivibrio_sp._A11_bc57__testmultiplegenomes.RAST.CDS.2963 or Aliivibrio_sp._A11_bc57__testmultiplegenomes.RAST.CDS.3018) or (Aliivibrio_sp._A11_bc57__testmultiplegenomes.RAST.CDS.1154 or Aliivibrio_sp._A11_bc57__testmultiplegenomes.RAST.CDS.2344)

268. Lysophospholipase L2 2 acylglycerophosphoethanolamine n C14 1 (R_rxn08840), EC 3.1.1.5
   H2O + 2-Acyl-sn-glycero-3-phosphoethanolamine (n-C14:1) → H+ + Sn-Glycero-3-phosphoethanolamine + Tetradecenoate (n-C14:1)  (cytosol)
   Genes: (Aliivibrio_sp._A11_bc57__testmultiplegenomes.RAST.CDS.3018 or Aliivibrio_sp._A11_bc57__testmultiplegenomes.RAST.CDS.2963) or (Aliivibrio_sp._A11_bc57__testmultiplegenomes.RAST.CDS.2344 or Aliivibrio_sp._A11_bc57__testmultiplegenomes.RAST.CDS.1154)

269. Lysophospholipase L2 2 acylglycerophosphoglycerol n C14 1 (R_rxn08847), EC 3.1.1.5
   H2O + 2-Acyl-sn-glycero-3-phosphoglycerol (n-C14:1) → H+ + Tetradecenoate (n-C14:1) + Glycerophosphoglycerol  (cytosol)
   Genes: (Aliivibrio_sp._A11_bc57__testmultiplegenomes.RAST.CDS.2963 or Aliivibrio_sp._A11_bc57__testmultiplegenomes.RAST.CDS.3018) or (Aliivibrio_sp._A11_bc57__testmultiplegenomes.RAST.CDS.1154 or Aliivibrio_sp._A11_bc57__testmultiplegenomes.RAST.CDS.2344)

270. murein D D carboxypeptidase murein5px4p periplasm (R_rxn08890), EC 3.4.16.4
   H2O + Two disacharide linked murein units, pentapeptide crosslinked tetrapeptide (A2pm->D-ala) (middle of chain) ⇌ D-Alanine + Two disacharide linked murein units, tetrapeptide corsslinked tetrapeptide (A2pm->D-ala) (middle of chain)  (cytosol)
   Genes: Aliivibrio_sp._A11_bc57__testmultiplegenomes.RAST.CDS.1495 or Aliivibrio_sp._A11_bc57__testmultiplegenomes.RAST.CDS.1778

271. murein D D carboxypeptidase murein5p4p periplasm (R_rxn08893), EC 3.4.16.4
   H2O + Two linked disacharide pentapeptide and tetrapeptide murein units (uncrosslinked, middle of chain) ⇌ D-Alanine + Two linked disacharide tetrapeptide murein units (uncrosslinked, middle of chain)  (cytosol)
   Genes: Aliivibrio_sp._A11_bc57__testmultiplegenomes.RAST.CDS.1495 or Aliivibrio_sp._A11_bc57__testmultiplegenomes.RAST.CDS.1778

272. murein D D endopeptidase murein4px4px4p periplasm (R_rxn08898)
   H2O + Three disacharide linked murein units (tetrapeptide crosslinked tetrapeptide (A2pm->D-ala) & tetrapeptide corsslinked tetrapeptide (A2pm->D-ala)) (middle of chain) ⇌ Three disacharide linked murein units (tetrapeptide crosslinked tetrapeptide (A2pm->D-ala), one uncrosslinked tetrapaptide) (middle of chain)  (cytosol)
   Genes: Aliivibrio_sp._A11_bc57__testmultiplegenomes.RAST.CDS.1778 or Aliivibrio_sp._A11_bc57__testmultiplegenomes.RAST.CDS.1495

273. Maltodextrin phosphorylase maltohexaose (R_rxn08942)
   Phosphate + Maltohexaose ⇌ D-Glucose 1-phosphate + Maltopentaose  (cytosol)
   Genes: Aliivibrio_sp._A11_bc57__testmultiplegenomes.RAST.CDS.3967

274. Maltodextrin phosphorylase maltopentaose (R_rxn08941)
   Phosphate + Maltopentaose ⇌ D-Glucose 1-phosphate + Maltotetraose  (cytosol)
   Genes: Aliivibrio_sp._A11_bc57__testmultiplegenomes.RAST.CDS.3967

275. RXN0 5074c (R_rxn09012), EC 3.6.1.-, 3.6.1.15
   H2O + XTP → H+ + Phosphate + XDP  (cytosol)
   Genes: Aliivibrio_sp._A11_bc57__testmultiplegenomes.RAST.CDS.1689

276. RXN0 5107c (R_rxn09014), EC 3.6.1.-
   H2O + DTTP → 2 H+ + Diphosphate + DTMP  (cytosol)
   Genes: Aliivibrio_sp._A11_bc57__testmultiplegenomes.RAST.CDS.2734

277. Sulfate adenyltransferase (R_rxn09240)
   ATP + H2O + GTP + Sulfate → H+ + Phosphate + Diphosphate + GDP + Adenosine 5'-phosphosulfate  (cytosol)
   Genes: Aliivibrio_sp._A11_bc57__testmultiplegenomes.RAST.CDS.1948 and (Aliivibrio_sp._A11_bc57__testmultiplegenomes.RAST.CDS.1947 or Aliivibrio_sp._A11_bc57__testmultiplegenomes.RAST.CDS.1946)

278. Spermidine acetyltransferase N8 (R_rxn09265), EC 2.3.1.57
   Acetyl-CoA + Spermidine → H+ + Coenzyme A + N8-Acetylspermidine  (cytosol)
   Genes: Aliivibrio_sp._A11_bc57__testmultiplegenomes.RAST.CDS.3454

279. NAD kinase dTTP (R_rxn10060), EC 2.7.1.23
   Nicotinamide adenine dinucleotide + DTTP → H+ + Nicotinamide adenine dinucleotide phosphate + DTDP  (cytosol)
   Genes: Aliivibrio_sp._A11_bc57__testmultiplegenomes.RAST.CDS.2

280. succinate dehyrdogenase (R_rxn10126)
   Flavin adenine dinucleotide reduced + Ubiquinone-8 → H+ + Flavin adenine dinucleotide oxidized + Ubiquinol-8  (cytosol)
   Genes: Aliivibrio_sp._A11_bc57__testmultiplegenomes.RAST.CDS.1422 or Aliivibrio_sp._A11_bc57__testmultiplegenomes.RAST.CDS.1421

281. isoheptadecanoyl Diacylglycerol kinase (R_rxn10253), EC 2.7.1.107
   ATP + 12dihdglyc ⇌ ADP + pai17  (cytosol)
   Genes: Aliivibrio_sp._A11_bc57__testmultiplegenomes.RAST.CDS.1849

282. isoheptadecanoyl phosphatidate cytidylyltransferase (R_rxn10220), EC 2.7.7.41
   CTP + pai17 → H+ + Diphosphate + cdpdihpdecg  (cytosol)
   Genes: Aliivibrio_sp._A11_bc57__testmultiplegenomes.RAST.CDS.47

283. anteisoheptadecanoyl Diacylglycerol kinase (R_rxn10254), EC 2.7.1.107
   ATP + 12daihdglyc ⇌ ADP + paai17  (cytosol)
   Genes: Aliivibrio_sp._A11_bc57__testmultiplegenomes.RAST.CDS.1849

284. anteisoheptadecanoyl phosphatidate cytidylyltransferase (R_rxn10221), EC 2.7.7.41
   CTP + paai17 → H+ + Diphosphate + cdpdaihpdecg  (cytosol)
   Genes: Aliivibrio_sp._A11_bc57__testmultiplegenomes.RAST.CDS.47

285. isotetradecanoyl Diacylglycerol kinase (R_rxn10255), EC 2.7.1.107
   ATP + 12ditdglyc ⇌ ADP + pai14  (cytosol)
   Genes: Aliivibrio_sp._A11_bc57__testmultiplegenomes.RAST.CDS.1849

286. isotetradecanoyl phosphatidate cytidylyltransferase (R_rxn10222), EC 2.7.7.41
   CTP + pai14 → H+ + Diphosphate + cdpditdecg  (cytosol)
   Genes: Aliivibrio_sp._A11_bc57__testmultiplegenomes.RAST.CDS.47

287. isopentadecanoyl Diacylglycerol kinase (R_rxn10256), EC 2.7.1.107
   ATP + 12dipdglyc ⇌ ADP + pai15  (cytosol)
   Genes: Aliivibrio_sp._A11_bc57__testmultiplegenomes.RAST.CDS.1849

288. isopentadecanoyl phosphatidate cytidylyltransferase (R_rxn10223), EC 2.7.7.41
   CTP + pai15 → H+ + Diphosphate + cdpdipdecg  (cytosol)
   Genes: Aliivibrio_sp._A11_bc57__testmultiplegenomes.RAST.CDS.47

289. anteisopentadecanoyl Diacylglycerol kinase (R_rxn10257), EC 2.7.1.107
   ATP + 12daipdglyc ⇌ ADP + paai15  (cytosol)
   Genes: Aliivibrio_sp._A11_bc57__testmultiplegenomes.RAST.CDS.1849

290. anteisopentadecanoyl phosphatidate cytidylyltransferase (R_rxn10224), EC 2.7.7.41
   CTP + paai15 → H+ + Diphosphate + cdpdaipdecg  (cytosol)
   Genes: Aliivibrio_sp._A11_bc57__testmultiplegenomes.RAST.CDS.47

291. isohexadecanoyl Diacylglycerol kinase (R_rxn10258), EC 2.7.1.107
   ATP + 12dixdglyc → ADP + pai16  (cytosol)
   Genes: Aliivibrio_sp._A11_bc57__testmultiplegenomes.RAST.CDS.1849

292. isohexadecanoyl phosphatidate cytidylyltransferase (R_rxn10225), EC 2.7.7.41
   CTP + pai16 → H+ + Diphosphate + cdpdihdecg  (cytosol)
   Genes: Aliivibrio_sp._A11_bc57__testmultiplegenomes.RAST.CDS.47

293. 4 phosphonooxythreonine NAD oxidoreductase (R_rxn11663), EC 1.1.1.262
   Nicotinamide adenine dinucleotide + O-Phospho-4-hydroxy-L-threonine → CO2 + Nicotinamide adenine dinucleotide - reduced + 3a2opp  (cytosol)
   Genes: Aliivibrio_sp._A11_bc57__testmultiplegenomes.RAST.CDS.1990

294. Methyltransferase (R_rxn11944), EC 2.1.1.-
   S-Adenosyl-L-methionine + thglu → H+ + S-Adenosyl-L-homocysteine + 5mthglu  (cytosol)
   Genes: Aliivibrio_sp._A11_bc57__testmultiplegenomes.RAST.CDS.291

295. methionyl aminopeptidase (R_rxn12638)
   H2O + Glycylproline → Glycine + L-Proline  (cytosol)
   Genes: Aliivibrio_sp._A11_bc57__testmultiplegenomes.RAST.CDS.41 or Aliivibrio_sp._A11_bc57__testmultiplegenomes.RAST.CDS.883 or Aliivibrio_sp._A11_bc57__testmultiplegenomes.RAST.CDS.1854 or Aliivibrio_sp._A11_bc57__testmultiplegenomes.RAST.CDS.1634

296. proline oxidase (R_rxn13741), EC 1.5.1.2
   L-Proline + Ubiquinone-8 → H+ + 1-Pyrroline-5-carboxylate + Ubiquinol-8  (cytosol)
   Genes: Aliivibrio_sp._A11_bc57__testmultiplegenomes.RAST.CDS.3996

297. RXN0 6979c (R_rxn12643), EC 3.4.13.18
   H2O + L alaninylleucine → L-Alanine + L-Leucine  (cytosol)
   Genes: Aliivibrio_sp._A11_bc57__testmultiplegenomes.RAST.CDS.41 or Aliivibrio_sp._A11_bc57__testmultiplegenomes.RAST.CDS.883 or Aliivibrio_sp._A11_bc57__testmultiplegenomes.RAST.CDS.1854 or Aliivibrio_sp._A11_bc57__testmultiplegenomes.RAST.CDS.1634

298. Protein biosynthesis (R_rxn13782)
   → proteinsynth  (cytosol)
   Genes: (Aliivibrio_sp._A11_bc57__testmultiplegenomes.RAST.CDS.1815 and Aliivibrio_sp._A11_bc57__testmultiplegenomes.RAST.CDS.2044 and Aliivibrio_sp._A11_bc57__testmultiplegenomes.RAST.CDS.1714 and Aliivibrio_sp._A11_bc57__testmultiplegenomes.RAST.CDS.2028 and Aliivibrio_sp._A11_bc57__testmultiplegenomes.RAST.CDS.1697 and Aliivibrio_sp._A11_bc57__testmultiplegenomes.RAST.CDS.1628 and Aliivibrio_sp._A11_bc57__testmultiplegenomes.RAST.CDS.2021 and Aliivibrio_sp._A11_bc57__testmultiplegenomes.RAST.CDS.985 and Aliivibrio_sp._A11_bc57__testmultiplegenomes.RAST.CDS.42 and Aliivibrio_sp._A11_bc57__testmultiplegenomes.RAST.CDS.2034 and Aliivibrio_sp._A11_bc57__testmultiplegenomes.RAST.CDS.2031 and Aliivibrio_sp._A11_bc57__testmultiplegenomes.RAST.CDS.2243 and Aliivibrio_sp._A11_bc57__testmultiplegenomes.RAST.CDS.2244 and Aliivibrio_sp._A11_bc57__testmultiplegenomes.RAST.CDS.2017 and Aliivibrio_sp._A11_bc57__testmultiplegenomes.RAST.CDS.1856 and Aliivibrio_sp._A11_bc57__testmultiplegenomes.RAST.CDS.2016 and Aliivibrio_sp._A11_bc57__testmultiplegenomes.RAST.CDS.2595 and (Aliivibrio_sp._A11_bc57__testmultiplegenomes.RAST.CDS.421 or Aliivibrio_sp._A11_bc57__testmultiplegenomes.RAST.CDS.1232) and Aliivibrio_sp._A11_bc57__testmultiplegenomes.RAST.CDS.2025 and Aliivibrio_sp._A11_bc57__testmultiplegenomes.RAST.CDS.2020 and Aliivibrio_sp._A11_bc57__testmultiplegenomes.RAST.CDS.2406 and Aliivibrio_sp._A11_bc57__testmultiplegenomes.RAST.CDS.1487 and Aliivibrio_sp._A11_bc57__testmultiplegenomes.RAST.CDS.2036 and Aliivibrio_sp._A11_bc57__testmultiplegenomes.RAST.CDS.1997 and Aliivibrio_sp._A11_bc57__testmultiplegenomes.RAST.CDS.2507 and Aliivibrio_sp._A11_bc57__testmultiplegenomes.RAST.CDS.285 and Aliivibrio_sp._A11_bc57__testmultiplegenomes.RAST.CDS.2038 and Aliivibrio_sp._A11_bc57__testmultiplegenomes.RAST.CDS.971 and Aliivibrio_sp._A11_bc57__testmultiplegenomes.RAST.CDS.2531 and Aliivibrio_sp._A11_bc57__testmultiplegenomes.RAST.CDS.1042 and Aliivibrio_sp._A11_bc57__testmultiplegenomes.RAST.CDS.2037 and Aliivibrio_sp._A11_bc57__testmultiplegenomes.RAST.CDS.2023 and Aliivibrio_sp._A11_bc57__testmultiplegenomes.RAST.CDS.2407 and Aliivibrio_sp._A11_bc57__testmultiplegenomes.RAST.CDS.1402 and Aliivibrio_sp._A11_bc57__testmultiplegenomes.RAST.CDS.1998 and Aliivibrio_sp._A11_bc57__testmultiplegenomes.RAST.CDS.2022 and Aliivibrio_sp._A11_bc57__testmultiplegenomes.RAST.CDS.2567 and Aliivibrio_sp._A11_bc57__testmultiplegenomes.RAST.CDS.2043 and (Aliivibrio_sp._A11_bc57__testmultiplegenomes.RAST.CDS.1571 or Aliivibrio_sp._A11_bc57__testmultiplegenomes.RAST.CDS.2544) and Aliivibrio_sp._A11_bc57__testmultiplegenomes.RAST.CDS.1700 and (Aliivibrio_sp._A11_bc57__testmultiplegenomes.RAST.CDS.1570 or Aliivibrio_sp._A11_bc57__testmultiplegenomes.RAST.CDS.2018) and Aliivibrio_sp._A11_bc57__testmultiplegenomes.RAST.CDS.118 and Aliivibrio_sp._A11_bc57__testmultiplegenomes.RAST.CDS.1283 and Aliivibrio_sp._A11_bc57__testmultiplegenomes.RAST.CDS.2291 and Aliivibrio_sp._A11_bc57__testmultiplegenomes.RAST.CDS.2134 and Aliivibrio_sp._A11_bc57__testmultiplegenomes.RAST.CDS.2015 and Aliivibrio_sp._A11_bc57__testmultiplegenomes.RAST.CDS.2030 and Aliivibrio_sp._A11_bc57__testmultiplegenomes.RAST.CDS.2506 and Aliivibrio_sp._A11_bc57__testmultiplegenomes.RAST.CDS.2029 and Aliivibrio_sp._A11_bc57__testmultiplegenomes.RAST.CDS.2024 and Aliivibrio_sp._A11_bc57__testmultiplegenomes.RAST.CDS.1785 and Aliivibrio_sp._A11_bc57__testmultiplegenomes.RAST.CDS.1327 and Aliivibrio_sp._A11_bc57__testmultiplegenomes.RAST.CDS.266 and Aliivibrio_sp._A11_bc57__testmultiplegenomes.RAST.CDS.255 and Aliivibrio_sp._A11_bc57__testmultiplegenomes.RAST.CDS.2040 and Aliivibrio_sp._A11_bc57__testmultiplegenomes.RAST.CDS.2035 and Aliivibrio_sp._A11_bc57__testmultiplegenomes.RAST.CDS.2027 and Aliivibrio_sp._A11_bc57__testmultiplegenomes.RAST.CDS.1764 and Aliivibrio_sp._A11_bc57__testmultiplegenomes.RAST.CDS.2026 and Aliivibrio_sp._A11_bc57__testmultiplegenomes.RAST.CDS.2032 and Aliivibrio_sp._A11_bc57__testmultiplegenomes.RAST.CDS.1788 and Aliivibrio_sp._A11_bc57__testmultiplegenomes.RAST.CDS.2594 and Aliivibrio_sp._A11_bc57__testmultiplegenomes.RAST.CDS.2013 and Aliivibrio_sp._A11_bc57__testmultiplegenomes.RAST.CDS.2033 and Aliivibrio_sp._A11_bc57__testmultiplegenomes.RAST.CDS.2504 and Aliivibrio_sp._A11_bc57__testmultiplegenomes.RAST.CDS.2135 and Aliivibrio_sp._A11_bc57__testmultiplegenomes.RAST.CDS.2039 and Aliivibrio_sp._A11_bc57__testmultiplegenomes.RAST.CDS.982 and Aliivibrio_sp._A11_bc57__testmultiplegenomes.RAST.CDS.2255 and Aliivibrio_sp._A11_bc57__testmultiplegenomes.RAST.CDS.970 and Aliivibrio_sp._A11_bc57__testmultiplegenomes.RAST.CDS.983) or Aliivibrio_sp._A11_bc57__testmultiplegenomes.RAST.CDS.59 or Aliivibrio_sp._A11_bc57__testmultiplegenomes.RAST.CDS.1379 or Aliivibrio_sp._A11_bc57__testmultiplegenomes.RAST.CDS.2405 or Aliivibrio_sp._A11_bc57__testmultiplegenomes.RAST.CDS.2408

299. DNA replication (R_rxn13783)
   → dnarep  (cytosol)
   Genes: (Aliivibrio_sp._A11_bc57__testmultiplegenomes.RAST.CDS.3388 or Aliivibrio_sp._A11_bc57__testmultiplegenomes.RAST.CDS.68 or Aliivibrio_sp._A11_bc57__testmultiplegenomes.RAST.CDS.3224) or (Aliivibrio_sp._A11_bc57__testmultiplegenomes.RAST.CDS.2249 and Aliivibrio_sp._A11_bc57__testmultiplegenomes.RAST.CDS.2247 and Aliivibrio_sp._A11_bc57__testmultiplegenomes.RAST.CDS.1914 and Aliivibrio_sp._A11_bc57__testmultiplegenomes.RAST.CDS.334 and Aliivibrio_sp._A11_bc57__testmultiplegenomes.RAST.CDS.1180 and Aliivibrio_sp._A11_bc57__testmultiplegenomes.RAST.CDS.2543 and Aliivibrio_sp._A11_bc57__testmultiplegenomes.RAST.CDS.276 and Aliivibrio_sp._A11_bc57__testmultiplegenomes.RAST.CDS.1489 and Aliivibrio_sp._A11_bc57__testmultiplegenomes.RAST.CDS.993 and Aliivibrio_sp._A11_bc57__testmultiplegenomes.RAST.CDS.57 and Aliivibrio_sp._A11_bc57__testmultiplegenomes.RAST.CDS.2250) or Aliivibrio_sp._A11_bc57__testmultiplegenomes.RAST.CDS.389 or Aliivibrio_sp._A11_bc57__testmultiplegenomes.RAST.CDS.1755 or Aliivibrio_sp._A11_bc57__testmultiplegenomes.RAST.CDS.1855 or Aliivibrio_sp._A11_bc57__testmultiplegenomes.RAST.CDS.2565

300. RNA transcription (R_rxn13784)
   → rnatrans  (cytosol)
   Genes: Aliivibrio_sp._A11_bc57__testmultiplegenomes.RAST.CDS.2564 and Aliivibrio_sp._A11_bc57__testmultiplegenomes.RAST.CDS.318 and Aliivibrio_sp._A11_bc57__testmultiplegenomes.RAST.CDS.2256 and Aliivibrio_sp._A11_bc57__testmultiplegenomes.RAST.CDS.1768 and (Aliivibrio_sp._A11_bc57__testmultiplegenomes.RAST.CDS.2410 or Aliivibrio_sp._A11_bc57__testmultiplegenomes.RAST.CDS.2409) and (Aliivibrio_sp._A11_bc57__testmultiplegenomes.RAST.CDS.2410 or Aliivibrio_sp._A11_bc57__testmultiplegenomes.RAST.CDS.2409) and Aliivibrio_sp._A11_bc57__testmultiplegenomes.RAST.CDS.2014 and Aliivibrio_sp._A11_bc57__testmultiplegenomes.RAST.CDS.2725

301. cyclic bis3 5diguanylate 3 guanylylhydrolase (R_rxn14146), EC 3.1.4.52
   H2O + cdiGMP ⇌ H+ + 5'-Phosphoguanylyl(3'->5')guanosine  (cytosol)
   Genes: Aliivibrio_sp._A11_bc57__testmultiplegenomes.RAST.CDS.2166

302. RXN 13329c (R_rxn23589)
   Ammonium + Glyoxylate → H2O + imogly  (cytosol)
   Genes: unknown gene

303. R_rxn42230, EC 2.5.1.17
   2 ATP + Reduced-Flavoproteins + 2 Cbi(II) ⇌ 3 H+ + 2 Inorganic triphosphate + 2 Adenosyl cobinamide + Oxidized-Flavoproteins  (cytosol)
   Genes: Aliivibrio_sp._A11_bc57__testmultiplegenomes.RAST.CDS.3204 or (Aliivibrio_sp._A11_bc57__testmultiplegenomes.RAST.CDS.3094 or Aliivibrio_sp._A11_bc57__testmultiplegenomes.RAST.CDS.259)

304. Triphosphate phosphohydrolase (R_rxn00106), EC 3.6.1.1, 3.6.1.25
   H2O + Inorganic triphosphate → 2 H+ + Phosphate + Diphosphate  (cytosol)
   Genes: Aliivibrio_sp._A11_bc57__testmultiplegenomes.RAST.CDS.2579

305. adenylate kinase Inorganic triphosphate (R_rxn10052)
   AMP + Inorganic triphosphate ⇌ ADP + Diphosphate  (cytosol)
   Genes: Aliivibrio_sp._A11_bc57__testmultiplegenomes.RAST.CDS.1449

306. reduced riboflavin NADP plus oxidoreductase (R_rxn03976), EC 1.5.1.30, 1.5.1.41
   Nicotinamide adenine dinucleotide phosphate + Reduced riboflavin ⇌ 2 H+ + Riboflavin + Nicotinamide adenine dinucleotide phosphate - reduced  (cytosol)
   Genes: Aliivibrio_sp._A11_bc57__testmultiplegenomes.RAST.CDS.2196

307. reduced riboflavin NAD plus oxidoreductase (R_rxn08521), EC 1.5.1.30, 1.5.1.41
   2 H+ + Riboflavin + Nicotinamide adenine dinucleotide - reduced ⇌ Nicotinamide adenine dinucleotide + Reduced riboflavin  (cytosol)
   Genes: Aliivibrio_sp._A11_bc57__testmultiplegenomes.RAST.CDS.2196

308. biotin carboxyl carrier protein carbon dioxide ligase ADP forming (R_rxn06672), EC 6.3.4.14
   ATP + Bicarbonate + Holocarboxylase (biotin covalent bound to Lys residue of apoC) → H+ + ADP + Phosphate + Apocarboxylase (Lys residue)  (cytosol)
   Genes: Aliivibrio_sp._A11_bc57__testmultiplegenomes.RAST.CDS.2400 and Aliivibrio_sp._A11_bc57__testmultiplegenomes.RAST.CDS.2440 and Aliivibrio_sp._A11_bc57__testmultiplegenomes.RAST.CDS.2439

309. Acetyl CoA carbon dioxide ligase ADP forming (R_rxn06673), EC 6.4.1.2
   Acetyl-CoA + Apocarboxylase (Lys residue) → Malonyl CoA + Holocarboxylase (biotin covalent bound to Lys residue of apoC)  (cytosol)
   Genes: Aliivibrio_sp._A11_bc57__testmultiplegenomes.RAST.CDS.58 and Aliivibrio_sp._A11_bc57__testmultiplegenomes.RAST.CDS.325